D-Alanine metabolism in Bacillus sp. X1(2014)
Subsystem of KBase model GCF_000747345.1, a genome-scale metabolic model of Bacillus sp. X1(2014). It holds 3 reactions and 2 genes.
The model file names no subsystems; reactions are grouped by the subsystem or pathway that their identifiers have in BiGG, VMH, KEGG or MetaCyc, so a group may be only a fragment of its pathway.

- L-Alanine ⇌ D-Alanine in the cytosol. alanine racemase (EC 5.1.1.1), encoded by HW35_RS10850.
- 2-Oxoglutarate + D-Alanine ⇌ Pyruvate + D-Glutamate in the cytosol. D-Alanine:2-oxoglutarate aminotransferase (EC 2.6.1.21), encoded by HW35_RS05750.
- ATP + 2 D-Alanine → ADP + Phosphate + H+ + Ala-Ala in the cytosol. D-AlanineD-Alanine ligase (ADP-forming) (EC 6.3.2.4), no gene assigned.

Genes: HW35_RS05750, HW35_RS10850